AGORA2 Salmonella enterica subsp enterica serovar Kentucky str CDC 191: CoA synthesis
Organism: Salmonella enterica subsp enterica serovar Kentucky str CDC 191
13 reactions and 22 genes.

1. ATP:Pantothenate 4-Phosphotransferase, EC 2.7.1.33
   ATP + pantetheine <=> ADP + H+ + Pantetheine 4-phosphate  (cytosol)
   Genes: SEKB_RS22305

2. Phosphopantetheine Adenylyltransferase (Ec 2.7.7.3)
   ATP + H+ + Pantetheine 4-phosphate => Dephospho-CoA + Diphosphate  (cytosol)
   Genes: (SEKB_RS14110 or WP_001171884.1) or (WP_000648783.1 or SEKB_RS00450)

3. Dephospho Coenzyme A Kinase, EC 2.7.1.24
   ATP + Dephospho-CoA => ADP + CoA + H+  (cytosol)
   Genes: WP_001270913.1 or SEKB_RS04755

4. 2 dehydropantoate formaldehyde lyase 3 methyl 2 oxobutanoate forming
   2-Dehydropantoate <=> 3-methyl-2-oxobutanoate + formaldehyde  (cytosol)
   Genes: SEKB_RS21820

5. 3-methyl-2-oxobutanoate hydroxymethyltransferase, EC 2.1.2.11
   3-methyl-2-oxobutanoate + H2O + 5,10-Methylenetetrahydrofolate => 2-Dehydropantoate + 5,6,7,8-Tetrahydrofolate  (cytosol)
   Genes: (SEKB_RS05035 or WP_000805489.1) or SEKB_RS21820

6. 2 dehydropantoate 2 reductase, EC 1.1.1.169
   2-Dehydropantoate + H+ + NADPH <=> NADP+ + (R)-Pantoate  (cytosol)
   Genes: (SEKB_RS21080 or WP_000024945.1) or (SEKB_RS12245 or WP_000684024.1 or WP_000705814.1 or SEKB_RS13385) or (WP_000705814.1 or SEKB_RS13385 or SEKB_RS12245 or WP_000684024.1)

7. pantothenate synthase, EC 6.3.2.1
   beta-alanine + ATP + (R)-Pantoate => AMP + H+ + (R)-Pantothenate + Diphosphate  (cytosol)
   Genes: WP_000905351.1 or SEKB_RS05030

8. Pantothenate Kinase, EC 2.7.1.33
   ATP + (R)-Pantothenate => D-4-Phosphopantothenate + ADP + H+  (cytosol)
   Genes: SEKB_RS22305 or SEKB_RS22305

9. Phosphopantothenate-Cysteine Ligase, EC 6.3.2.-, 6.3.2.5
   D-4-Phosphopantothenate + ATP + L-cysteine => N-((R)-4-Phosphopantothenoyl)-L-cysteine + AMP + H+ + Diphosphate  (cytosol)
   Genes: SEKB_RS16990

10. Phosphopantothenoylcysteine Decarboxylase, EC 4.1.1.36
   N-((R)-4-Phosphopantothenoyl)-L-cysteine + H+ => CO2 + Pantetheine 4-phosphate  (cytosol)
   Genes: (WP_006494236.1 or SEKB_RS16990) and SEKB_RS16990

11. (R)-4-Phosphopantothenate:L-Cysteine Ligase Ec:6.3.2.5
   D-4-Phosphopantothenate + CTP + L-cysteine => N-((R)-4-Phosphopantothenoyl)-L-cysteine + CMP + H+ + Diphosphate  (cytosol)
   Genes: SEKB_RS16990

12. acyl-carrier protein synthase, EC 2.7.8.7
   apoprotein + CoA => acyl carrier protein + H+ + adenosine 3,5-bismonophosphate(4-)  (cytosol)
   Genes: SEKB_RS12265

13. [acyl-carrier-protein] phosphodiesterase, EC 3.1.4.14
   acyl carrier protein + H2O => apoprotein + H+ + Pantetheine 4-phosphate  (cytosol)
   Genes: SEKB_RS13230